One subsystem of KBase model GCF_001887595.1, a genome-scale metabolic model of Luteibacter rhizovicinus DSM 16549: 3 reactions and 3 genes.
The model file names no subsystems; reactions are grouped by the subsystem or pathway that their identifiers have in BiGG, VMH, KEGG or MetaCyc, so a group may be only a fragment of its pathway.

- ATP + D-fructose-6-phosphate <=> ADP + H+ + D-fructose-1,6-bisphosphate in the cytosol. ATP:D-fructose-6-phosphate 1-phosphotransferase (EC 2.7.1.11), encoded by BJI69_RS10070.
- H2O + D-fructose-1,6-bisphosphate => Phosphate + D-fructose-6-phosphate in the cytosol. D-Fructose-1,6-bisphosphate 1-phosphohydrolase (EC 3.1.3.11), encoded by BJI69_RS06840.
- D-fructose-1,6-bisphosphate <=> Glycerone-phosphate + Glyceraldehyde3-phosphate in the cytosol. D-fructose-1,6-bisphosphate D-glyceraldehyde-3-phosphate-lyase (glycerone-phosphate-forming) (EC 4.1.2.13), encoded by BJI69_RS11280.

Subsystem: Methane metabolism